One subsystem of AGORA2 Escherichia coli P0304816 11, a genome-scale metabolic model of Escherichia coli P0304816 11, version 2.01: 14 reactions and 14 genes.

reaction | equation | compartment | EC | gene rule | PMID
4-amino-5-hydroxymethyl-2-methylpyrimidine synthetase | 5-amino-1-(5-phospho-D-ribosyl)imidazole + H2O => 4-Amino-5-hydroxymethyl-2-methylpyrimidine + glycolaldehyde + 0.5 O2 + phosphate | cytosol | - | ECP030481611_RS23835 | -
hydroxymethylpyrimidine kinase (ATP) | 4-Amino-5-hydroxymethyl-2-methylpyrimidine + ATP => 4-Amino-2-methyl-5-phosphomethylpyrimidine + ADP + H+ | cytosol | 2.7.1.49 | ECP030481611_RS13930 | -
phosphomethylpyrimidine kinase | 4-Amino-2-methyl-5-phosphomethylpyrimidine + ATP => 2-Methyl-4-amino-5-hydroxymethylpyrimidine diphosphate + ADP | cytosol | 2.7.4.7 | 1116187.3.2712_18.peg | -
thiamine-phosphate diphosphorylase | 2-Methyl-4-amino-5-hydroxymethylpyrimidine diphosphate + 4-Methyl-5-(2-phosphoethyl)-thiazole + H+ => Diphosphate + Thiamin monophosphate | cytosol | 2.5.1.3 | ECP030481611_RS23830 | -
Thiamin Phosphatase | H2O + Thiamin monophosphate => phosphate + Thiamin | cytosol | 3.1.3.1, 3.1.3.100, 3.1.3.2 | - | -
thiamine kinase | ATP + Thiamin => ADP + H+ + Thiamin monophosphate | cytosol | 2.7.1.89 | ECP030481611_RS08420 | -
thiamine-phosphate kinase | ATP + Thiamin monophosphate => ADP + Thiamine diphosphate | cytosol | 2.7.4.16 | ECP030481611_RS04455 | -
Thiamine-phosphate diphosphorylase | 2-Methyl-4-amino-5-hydroxymethylpyrimidine diphosphate + 4-Methyl-5-[2-(phosphonooxy)ethyl]-1,3-thiazole-2-carboxylate + 2 H+ <=> CO2 + Diphosphate + Thiamin monophosphate | cytosol | - | 1116187.3.4665_5.peg | -
4-amino-2-methyl-5-phosphomethylpyrimidine synthetase | 5-amino-1-(5-phospho-D-ribosyl)imidazole + H2O + NAD+ => 4-Amino-2-methyl-5-phosphomethylpyrimidine + 2 Formate + 3 H+ + NADH | cytosol | - | - | -
4-amino-2-methyl-5-phosphomethylpyrimidine synthetase | 5-amino-1-(5-phospho-D-ribosyl)imidazole + S-Adenosyl-L-methionine => 4-Amino-2-methyl-5-phosphomethylpyrimidine + carbon monoxide + 5-Deoxyadenosine + Formate + 2 H+ + L-methionine | cytosol | - | 1116187.3.4666_16.peg | -
hydroxyethylthiazole kinase | 4-Methyl-5-(2-hydroxyethyl)-thiazole + ATP => 4-Methyl-5-(2-phosphoethyl)-thiazole + ADP + H+ | cytosol | 2.7.1.50 | ECP030481611_RS13935 | -
tRNA uracil 4-sulfurtransferase | Adenylyl-[ThiS protein] + S-sulfanylcysteine-[IscS protein] + NADPH <=> AMP + HS-[IscS protein] + NADP+ + Thiocarboxy-[ThiS protein] | cytosol | - | 1116187.3.861_21.peg | -
Thiazole synthase | 1-deoxy-D-xylulose 5-phosphate + Iminoglycine + Thiocarboxy-[ThiS protein] <=> 2-[(2R,5Z)-2-Carboxy-4-methylthiazol-5(2H)-ylidene]ethyl phosphate + 2 H2O + H+ + [ThiS protein] | cytosol | - | 1116187.3.4662.peg | -
thiazole phosphate synthesis | ATP + L-cysteine + 1-deoxy-D-xylulose 5-phosphate + L-tyrosine => 4-Hydroxy-benzyl alcohol + 4-Methyl-5-(2-phosphoethyl)-thiazole + L-alanine + AMP + CO2 + H2O + H+ + Diphosphate | cytosol | - | ECP030481611_RS23820 and unknown gene and ECP030481611_RS23825 and unknown genes and ECP030481611_RS23815 | -

Genes: ECP030481611_RS23835, 1116187.3.4666_16.peg, 1116187.3.4662.peg, ECP030481611_RS13935, ECP030481611_RS13930, 1116187.3.2712_18.peg, 1116187.3.861_21.peg, ECP030481611_RS23820, ECP030481611_RS23825, ECP030481611_RS23815, ECP030481611_RS08420, ECP030481611_RS04455, ECP030481611_RS23830, 1116187.3.4665_5.peg

Subsystem: Thiamine metabolism